One subsystem of Roseibacterium-elongatum (paromita98/RECONSTRUCTION-OF-GENOME-SCALE-METABOLIC-MODEL), a genome-scale metabolic model of Roseicyclus elongatus: 4 reactions and 2 genes.

1. Phenylpyruvate:oxygen oxidoreductase (hydroxylating,decarboxylating), EC 1.13.11.27
   O2 + Phenylpyruvate -> CO2 + 2-Hydroxyphenylacetate  (cytosol)
   Genes: NZ_CP004372_1_1929502_1930533

2. 4-Hydroxyphenylpyruvate:oxygen oxidoreductase (hydroxylating,decarboxylating), EC 1.13.11.27
   O2 + p-hydroxyphenylpyruvate -> CO2 + Homogentisate  (cytosol)
   Genes: NZ_CP004372_1_1929502_1930533

3. S-adenosyl-L-methionine:gamma-tocopherol 5-O-methyltransferase, EC 2.1.1.95
   S-Adenosyl-L-methionine + gamma-Tocopherol -> H+ + S-Adenosyl-homocysteine + Vitamin E  (cytosol)
   Genes: NZ_CP004372_1_2648987_2650246

4. S-adenosyl-L-methionine:delta-tocopherol 5-O-methyltransferase, EC 2.1.1.95
   S-Adenosyl-L-methionine + delta-Tocopherol -> H+ + S-Adenosyl-homocysteine + beta-Tocopherol  (cytosol)
   Genes: NZ_CP004372_1_2648987_2650246

Genes: NZ_CP004372_1_1929502_1930533, NZ_CP004372_1_2648987_2650246

Subsystem: vitamin E biosynthesis (tocopherols)